bin26.fa_assembly.RAST.mdl (vicru93/Community-scale-metabolic-modelling-in-AD): Pyruvate metabolism
Organism: an organism or community that the file does not name
3 reactions and 6 genes.
The model file names no subsystems; reactions are grouped by the subsystem or pathway that their identifiers have in BiGG, VMH, KEGG or MetaCyc, so a group may be only a fragment of its pathway.

1. (S)-Malate:NADP+ oxidoreductase(oxaloacetate-decarboxylating) (rxn00161_c0), EC 1.1.1.40
   NADP + L-Malate -> NADPH + CO2 + Pyruvate  (cytosol)
   Genes: bin26.fa_assembly.RAST.CDS.692 and bin26.fa_assembly.RAST.CDS.692_mRNA

2. ATP:pyruvate,phosphate phosphotransferase (rxn00151_c0), EC 2.7.9.1
   ATP + Phosphate + Pyruvate -> PPi + AMP + Phosphoenolpyruvate + 2 H+  (cytosol)
   Genes: bin26.fa_assembly.RAST.CDS.1111 and bin26.fa_assembly.RAST.CDS.1111_mRNA

3. Acetyl-CoA:formate C-acetyltransferase (rxn00157_c0), EC 2.3.1.54
   CoA + Pyruvate -> Acetyl-CoA + Formate  (cytosol)
   Genes: bin26.fa_assembly.RAST.CDS.1501_mRNA and bin26.fa_assembly.RAST.CDS.1501

Genes: bin26.fa_assembly.RAST.CDS.1111, bin26.fa_assembly.RAST.CDS.1111_mRNA, bin26.fa_assembly.RAST.CDS.692, bin26.fa_assembly.RAST.CDS.692_mRNA, bin26.fa_assembly.RAST.CDS.1501_mRNA, bin26.fa_assembly.RAST.CDS.1501